Pathway: Metabolic pathways - Exiguobacterium marinum (part 6 of 6)
KEGG pathway emm01100
Organism: Exiguobacterium marinum (Prokaryotes > Bacteria > Bacilli > Exiguobacterium)
Projected from a reference pathway through KEGG orthologs, so not all of it need apply to this organism.

## Further reactions
  Glycerone <=> Glycerone phosphate. Phosphoenolpyruvate + Glycerone <=> Pyruvate + Glycerone phosphate (R01012, EC 2.7.1.121). Catalysed by phosphoenolpyruvate---glycerone phosphotransferase subunit DhaK: dhaK (PTI97_09280); phosphoenolpyruvate---glycerone phosphotransferase subunit DhaL: dhaL (PTI97_09285); phosphoenolpyruvate---glycerone phosphotransferase subunit DhaM: PTI97_09290.
  Glycerone <=> Glycerol. Glycerol + NAD+ <=> Glycerone + NADH + H+ (R01034, EC 1.1.1.6). Catalysed by glycerol dehydrogenase: PTI97_00440.
  4-Aminobutyraldehyde <=> 4-Aminobutanoate. 4-Aminobutyraldehyde + NADP+ + H2O <=> 4-Aminobutanoate + NADPH + H+ (R01986, EC 1.2.1.3). Catalysed by aldehyde dehydrogenase (NAD+): PTI97_02720.
  4-Aminobutyraldehyde <=> 4-Aminobutanoate. 4-Aminobutyraldehyde + NAD+ + H2O <=> 4-Aminobutanoate + NADH + H+ (R02549, EC 1.2.1.3). Catalysed by aldehyde dehydrogenase (NAD+): PTI97_02720.
  Putrescine <=> N-Acetylputrescine. Acetyl-CoA + Putrescine <=> CoA + N-Acetylputrescine (R01154, EC 2.3.1.57). Catalysed by diamine N-acetyltransferase: PTI97_13270.
  5-Hydroxy-N-formylkynurenine <=> 5-Hydroxykynurenine. 5-Hydroxy-N-formylkynurenine + H2O <=> 5-Hydroxykynurenine + Formate (R04911, EC 3.5.1.9). Catalysed by arylformamidase: kynB.
  3,4-Dihydroxymandelaldehyde <=> 3,4-Dihydroxyphenylethyleneglycol. 3,4-Dihydroxyphenylethyleneglycol + NAD+ <=> 3,4-Dihydroxymandelaldehyde + NADH + H+ (R04880, EC 1.1.1.1). Catalysed by alcohol dehydrogenase: PTI97_07805; acetaldehyde dehydrogenase / alcohol dehydrogenase: adhE; alcohol dehydrogenase, propanol-preferring: adhP.
  L-Glutamate 5-semialdehyde <=> L-Glutamate. L-Glutamate 5-semialdehyde + NAD+ + H2O <=> L-Glutamate + NADH + H+ (R00245, EC 1.2.1.88). Catalysed by 1-pyrroline-5-carboxylate dehydrogenase: pruA.
  3'-Phosphoadenylyl sulfate <=> Adenylyl sulfate. 3'-Phosphoadenylyl sulfate + H2O <=> Adenylyl sulfate + Orthophosphate (R00508, EC 3.1.3.7). Catalysed by bifunctional oligoribonuclease and PAP phosphatase NrnA: PTI97_09085.
  Lactose <=> Lactose 6'-phosphate. Protein N(pi)-phospho-L-histidine + Lactose <=> Protein histidine + Lactose 6'-phosphate (R04393, EC 2.7.1.207). Catalysed by lactose PTS system EIIA component: PTI97_01890, PTI97_10820; lactose PTS system EIICB component: PTI97_10815.
  Lactose 6'-phosphate <=> D-Galactose 6-phosphate. Lactose 6'-phosphate + H2O <=> beta-D-Glucose + D-Galactose 6-phosphate (R03256, EC 3.2.1.85). Catalysed by 6-phospho-beta-galactosidase: lacG (PTI97_10810).
  D-Galactose 6-phosphate <=> D-Tagatose 6-phosphate (R03240, EC 5.3.1.26). Catalysed by galactose-6-phosphate isomerase: lacB (PTI97_10795), PTI97_10800.
  Raffinose <=> Melibiose. Raffinose + H2O <=> Melibiose + D-Fructose (R02410, EC 3.2.1.26). Catalysed by beta-fructofuranosidase: PTI97_06815, PTI97_11820.
  Stachyose <=> D-Gal alpha 1->6D-Gal alpha 1->6D-Glucose. Stachyose + H2O <=> D-Gal alpha 1->6D-Gal alpha 1->6D-Glucose + D-Fructose (R03635, EC 3.2.1.26). Catalysed by beta-fructofuranosidase: PTI97_06815, PTI97_11820.
  sn-Glycerol 3-phosphate <=> Glycerone phosphate. sn-Glycerol 3-phosphate + NAD+ <=> Glycerone phosphate + NADH + H+ (R00842, EC 1.1.1.94). Catalysed by glycerol-3-phosphate dehydrogenase (NAD(P)+): PTI97_06025.
  sn-Glycerol 3-phosphate <=> Glycerone phosphate. sn-Glycerol 3-phosphate + NADP+ <=> Glycerone phosphate + NADPH + H+ (R00844, EC 1.1.1.94). Catalysed by glycerol-3-phosphate dehydrogenase (NAD(P)+): PTI97_06025.
  sn-Glycerol 3-phosphate <=> Glycerol. ATP + Glycerol <=> ADP + sn-Glycerol 3-phosphate (R00847, EC 2.7.1.30). Catalysed by glycerol kinase: glpK (PTI97_10045).
  sn-Glycerol 3-phosphate <=> Glycerone phosphate. sn-Glycerol 3-phosphate + FAD <=> Glycerone phosphate + FADH2 (R00848, EC 1.1.5.3). Catalysed by glycerol-3-phosphate dehydrogenase: PTI97_12210.
  sn-Glycerol 3-phosphate <=> 1-Acyl-sn-glycerol 3-phosphate. Acyl phosphate + sn-Glycerol 3-phosphate <=> 1-Acyl-sn-glycerol 3-phosphate + Orthophosphate (R12241, EC 2.3.1.275). Catalysed by acyl phosphate:glycerol-3-phosphate acyltransferase: plsY (PTI97_07650), PTI97_12705.
  1,2-Diacyl-sn-glycerol <=> Phosphatidate. ATP + 1,2-Diacyl-sn-glycerol <=> ADP + Phosphatidate (R02240, EC 2.7.1.107). Catalysed by diacylglycerol kinase (ATP): PTI97_10555.
  Diglucosyldiacylglycerol <=> Glycerophosphoglycoglycerolipid. Phosphatidylglycerol + Diglucosyldiacylglycerol <=> 1,2-Diacyl-sn-glycerol + Glycerophosphoglycoglycerolipid (R05081, EC 2.7.8.20). Catalysed by lipoteichoic acid synthase: PTI97_08455, PTI97_13280.
  alpha-Kojibiosyldiacylglycerol <=> Glycerophosphoglycoglycerolipid. Phosphatidylglycerol + alpha-Kojibiosyldiacylglycerol <=> 1,2-Diacyl-sn-glycerol + Glycerophosphoglycoglycerolipid (R10849, EC 2.7.8.20). Catalysed by lipoteichoic acid synthase: PTI97_08455, PTI97_13280.
  N-Acetyl-D-glucosamine 6-phosphate <=> D-Glucosamine 6-phosphate. N-Acetyl-D-glucosamine 6-phosphate + H2O <=> D-Glucosamine 6-phosphate + Acetate (R02059, EC 3.5.1.25). Catalysed by N-acetylglucosamine-6-phosphate deacetylase: nagA (PTI97_02265).
  N-Acetyl-D-glucosamine 6-phosphate <=> N-Acetyl-D-mannosamine 6-phosphate (R02087, EC 5.1.3.9). Catalysed by N-acylglucosamine-6-phosphate 2-epimerase: PTI97_11455, PTI97_11905.
  N-Acetyl-D-glucosamine 6-phosphate <=> N-Acetylmuramic acid 6-phosphate. (R)-Lactate + N-Acetyl-D-glucosamine 6-phosphate <=> N-Acetylmuramic acid 6-phosphate + H2O (R08555, EC 4.2.1.126). Catalysed by N-acetylmuramic acid 6-phosphate etherase: murQ (PTI97_12385).
  CDP-diacylglycerol <=> Phosphatidylglycerophosphate. CDP-diacylglycerol + sn-Glycerol 3-phosphate <=> CMP + Phosphatidylglycerophosphate (R01801, EC 2.7.8.5). Catalysed by CDP-diacylglycerol---glycerol-3-phosphate 3-phosphatidyltransferase: pgsA (PTI97_07865).
  Phosphatidylglycerophosphate <=> Phosphatidylglycerol. Phosphatidylglycerophosphate + H2O <=> Phosphatidylglycerol + Orthophosphate (R02029, EC 3.1.3.27). Catalysed by phosphatidylglycerophosphatase: PTI97_03685.
  Cardiolipin <=> Phosphatidylglycerol. 2 Phosphatidylglycerol <=> Cardiolipin + Glycerol (R07390, EC 2.7.8.-). Catalysed by cardiolipin synthase A/B: cls (PTI97_04815), cls (PTI97_06705), cls (PTI97_07085), cls (PTI97_12355).
  D-Glucose 6-phosphate <=> D-Glucose. ATP + D-Glucose <=> ADP + D-Glucose 6-phosphate (R00299, EC 2.7.1.2). Catalysed by glucokinase: PTI97_08460.
  D-Glucose 6-phosphate <=> D-Fructose 6-phosphate (R00771, EC 5.3.1.9). Catalysed by glucose-6-phosphate isomerase: PTI97_09430.
  Cys-Gly <=> Glycine + L-Cysteine. Cys-Gly + H2O <=> L-Cysteine + Glycine (R00899, EC 3.4.11.1). Catalysed by leucyl aminopeptidase: PTI97_09515.
  R-S-Cysteinylglycine <=> S-Substituted L-cysteine. R-S-Cysteinylglycine + H2O <=> S-Substituted L-cysteine + Glycine (R04951, EC 3.4.11.1). Catalysed by leucyl aminopeptidase: PTI97_09515.
  Glutathione disulfide <=> Glutathione. 2 Glutathione + NADP+ <=> Glutathione disulfide + NADPH + H+ (R00115, EC 1.8.1.7). Catalysed by glutathione reductase (NADPH): PTI97_04180.
  Glutathione disulfide <=> Glutathione. Hydrogen peroxide + 2 Glutathione <=> Glutathione disulfide + 2 H2O (R00274, EC 1.11.1.9). Catalysed by glutathione peroxidase: PTI97_03905.
  L-Asparagine <=> L-Aspartate. ATP + L-Aspartate + Ammonia <=> AMP + Diphosphate + L-Asparagine (R00483, EC 6.3.1.1). Catalysed by aspartate--ammonia ligase: asnA (PTI97_02655).
  L-Asparagine <=> L-Aspartate. L-Asparagine + H2O <=> L-Aspartate + Ammonia (R00485, EC 3.5.1.1). Catalysed by L-asparaginase: PTI97_05990.
  ITP <=> IMP. ITP + H2O <=> IMP + Diphosphate (R00720, EC 3.6.1.66). Catalysed by XTP/dITP diphosphohydrolase: PTI97_04235.
  ITP <=> IDP. ATP + IDP <=> ADP + ITP (R00722, EC 2.7.4.6). Catalysed by nucleoside-diphosphate kinase: ndk.
  Ethanol <=> Acetaldehyde. Ethanol + NAD+ <=> Acetaldehyde + NADH + H+ (R00754, EC 1.1.1.1). Catalysed by alcohol dehydrogenase: PTI97_07805; acetaldehyde dehydrogenase / alcohol dehydrogenase: adhE; alcohol dehydrogenase, propanol-preferring: adhP.
  D-Ribose <=> D-Ribose 5-phosphate. ATP + D-Ribose <=> ADP + D-Ribose 5-phosphate (R01051, EC 2.7.1.15). Catalysed by ribokinase: rbsK (PTI97_12980).
  ADP-ribose <=> D-Ribose 5-phosphate. ADP-ribose + H2O <=> AMP + D-Ribose 5-phosphate (R01054, EC 3.6.1.13, 3.6.1.-). Catalysed by ADP-ribose diphosphatase: PTI97_07980.
  Butanal <=> Butanoyl-CoA. Butanal + CoA + NAD+ <=> Butanoyl-CoA + NADH + H+ (R01172, EC 1.2.1.10). Catalysed by acetaldehyde dehydrogenase / alcohol dehydrogenase: adhE.
  Butanoylphosphate <=> Butanoyl-CoA. Butanoyl-CoA + Orthophosphate <=> CoA + Butanoylphosphate (R01174, EC 2.3.1.19). Catalysed by phosphate butyryltransferase: yqiS (PTI97_08265).
  Acyl-[acyl-carrier protein] <=> trans-2,3-Dehydroacyl-[acyl-carrier protein]. Acyl-[acyl-carrier protein] + NADP+ <=> trans-2,3-Dehydroacyl-[acyl-carrier protein] + NADPH + H+ (R01404, EC 1.3.1.10). Catalysed by enoyl-[acyl-carrier protein] reductase I: fabI.
  Cob(I)alamin <=> Cobamide coenzyme. ATP + Cob(I)alamin <=> Triphosphate + Cobamide coenzyme (R01492, EC 2.5.1.17). Catalysed by cob(I)alamin adenosyltransferase: PTI97_07895.
  Deoxycytidine <=> dCMP. ATP + Deoxycytidine <=> ADP + dCMP (R01666, EC 2.7.1.74). Catalysed by deoxyadenosine/deoxycytidine kinase: PTI97_14140.
  Butanoylphosphate <=> Butanoic acid. ATP + Butanoic acid <=> ADP + Butanoylphosphate (R01688, EC 2.7.2.7). Catalysed by butyrate kinase: buk (PTI97_08255).
  (R)-S-Lactoylglutathione <=> (R)-Lactate. (R)-S-Lactoylglutathione + H2O <=> Glutathione + (R)-Lactate (R01736, EC 3.1.2.6). Catalysed by hydroxyacylglutathione hydrolase: PTI97_02600, PTI97_03750, PTI97_08445.
  Imidazole-4-acetaldehyde <=> Imidazole-4-acetate. Imidazole-4-acetaldehyde + NAD+ + H2O <=> Imidazole-4-acetate + NADH + H+ (R04065, EC 1.2.1.3). Catalysed by aldehyde dehydrogenase (NAD+): PTI97_02720.
  D-Mannitol 1-phosphate <=> D-Fructose 6-phosphate. D-Mannitol 1-phosphate + NAD+ <=> D-Fructose 6-phosphate + NADH + H+ (R00758, EC 1.1.1.17). Catalysed by mannitol-1-phosphate 5-dehydrogenase: PTI97_01960.
  (S)-Lactaldehyde <=> Methylglyoxal. (S)-Lactaldehyde + NADP+ <=> Methylglyoxal + NADPH + H+ (R02260, EC 1.1.1.283). Catalysed by methylglyoxal/glyoxal reductase: PTI97_03860, PTI97_06615, PTI97_09525.
  (S)-Lactaldehyde <=> Methylglyoxal. (S)-Lactaldehyde + NAD+ <=> Methylglyoxal + NADH + H+ (R10715, EC 1.1.1.6). Catalysed by glycerol dehydrogenase: PTI97_00440.
  Nicotinamide-beta-riboside <=> Nicotinamide. Nicotinamide-beta-riboside + Orthophosphate <=> Nicotinamide + alpha-D-Ribose 1-phosphate (R02294, EC 2.4.2.1). Catalysed by purine-nucleoside phosphorylase: PTI97_07960; purine-nucleoside phosphorylase: deoD.
  Nicotinamide D-ribonucleotide <=> NAD+. ATP + Nicotinamide D-ribonucleotide <=> Diphosphate + NAD+ (R00137, EC 2.7.7.18). Catalysed by nicotinate-nucleotide adenylyltransferase: PTI97_03705.
  Deoxycytidine <=> Deoxyuridine. Deoxycytidine + H2O <=> Deoxyuridine + Ammonia (R02485, EC 3.5.4.5). Catalysed by cytidine deaminase: PTI97_02990, PTI97_11655.
  Deoxyuridine <=> dUMP. ATP + Deoxyuridine <=> ADP + dUMP (R02099, EC 2.7.1.21). Catalysed by thymidine kinase: PTI97_12140.
  Deoxyuridine <=> Uracil. Deoxyuridine + Orthophosphate <=> Uracil + 2-Deoxy-D-ribose 1-phosphate (R02484, EC 2.4.2.2, 2.4.2.1). Catalysed by pyrimidine-nucleoside phosphorylase: PTI97_07955; purine-nucleoside phosphorylase: PTI97_07960; purine-nucleoside phosphorylase: deoD.
  Mannitol <=> D-Mannitol 1-phosphate. Protein N(pi)-phospho-L-histidine + Mannitol <=> Protein histidine + D-Mannitol 1-phosphate (R02704, EC 2.7.1.197). Catalysed by mannitol PTS system EIIA component: PTI97_01955; mannitol PTS system EIICBA or EIICB component: PTI97_01950.
  beta-D-Fructose 6-phosphate <=> alpha-D-Glucose 6-phosphate. alpha-D-Glucose 6-phosphate <=> beta-D-Fructose 6-phosphate (R02740, EC 5.3.1.9). Catalysed by glucose-6-phosphate isomerase: PTI97_09430.
  2-Deoxy-D-ribose 1-phosphate <=> 2-Deoxy-D-ribose 5-phosphate (R02749, EC 5.4.2.7). Catalysed by phosphopentomutase: deoB.
  2-Deoxy-D-ribose 5-phosphate <=> D-Glyceraldehyde 3-phosphate. 2-Deoxy-D-ribose 5-phosphate <=> D-Glyceraldehyde 3-phosphate + Acetaldehyde (R01066, EC 4.1.2.4). Catalysed by deoxyribose-phosphate aldolase: deoC (PTI97_08750).
  2-Deoxy-D-ribose 5-phosphate <=> Deoxyribose. 2-Deoxy-D-ribose 5-phosphate + ADP <=> Deoxyribose + ATP (R02750, EC 2.7.1.15). Catalysed by ribokinase: rbsK.
  3-Oxoacyl-[acyl-carrier protein] <=> (3R)-3-Hydroxyacyl-[acyl-carrier protein]. (3R)-3-Hydroxyacyl-[acyl-carrier protein] + NADP+ <=> 3-Oxoacyl-[acyl-carrier protein] + NADPH + H+ (R02767, EC 1.1.1.100). Catalysed by 3-oxoacyl-[acyl-carrier protein] reductase: fabG, PTI97_07880, PTI97_09115, PTI97_11990.
  (3R)-3-Hydroxyacyl-[acyl-carrier protein] <=> trans-2,3-Dehydroacyl-[acyl-carrier protein]. (3R)-3-Hydroxyacyl-[acyl-carrier protein] <=> trans-2,3-Dehydroacyl-[acyl-carrier protein] + H2O (R10208, EC 4.2.1.59). Catalysed by 3-hydroxyacyl-[acyl-carrier-protein] dehydratase: fabZ.
  UDP-N-acetylmuramoyl-L-alanine <=> UDP-N-acetylmuramoyl-L-alanyl-D-glutamate. ATP + UDP-N-acetylmuramoyl-L-alanine + D-Glutamate <=> ADP + Orthophosphate + UDP-N-acetylmuramoyl-L-alanyl-D-glutamate (R02783, EC 6.3.2.9). Catalysed by UDP-N-acetylmuramoylalanine--D-glutamate ligase: murD (PTI97_05255).
  UDP-N-acetylmuramoyl-L-alanyl-gamma-D-glutamyl-L-lysine <=> UDPMurNAc(oyl-L-Ala-D-gamma-Glu-L-Lys-D-Ala-D-Ala). ATP + UDP-N-acetylmuramoyl-L-alanyl-gamma-D-glutamyl-L-lysine + D-Alanyl-D-alanine <=> ADP + Orthophosphate + UDPMurNAc(oyl-L-Ala-D-gamma-Glu-L-Lys-D-Ala-D-Ala) (R04573, EC 6.3.2.10). Catalysed by UDP-N-acetylmuramoyl-tripeptide--D-alanyl-D-alanine ligase: PTI97_05245.
  UDPMurNAc(oyl-L-Ala-D-gamma-Glu-L-Lys-D-Ala-D-Ala) <=> MurAc(oyl-L-Ala-D-gamma-Glu-L-Lys-D-Ala-D-Ala)-diphospho-undecaprenol. UDPMurNAc(oyl-L-Ala-D-gamma-Glu-L-Lys-D-Ala-D-Ala) + di-trans,poly-cis-Undecaprenyl phosphate <=> UMP + MurAc(oyl-L-Ala-D-gamma-Glu-L-Lys-D-Ala-D-Ala)-diphospho-undecaprenol (R05629, EC 2.7.8.13). Catalysed by phospho-N-acetylmuramoyl-pentapeptide-transferase: mraY.
  MurAc(oyl-L-Ala-D-gamma-Glu-L-Lys-D-Ala-D-Ala)-diphospho-undecaprenol <=> Undecaprenyl-diphospho-N-acetylmuramoyl-(N-acetylglucosamine)-L-alanyl-gamma-D-glutamyl-L-lysyl-D-alanyl-D-alanine. MurAc(oyl-L-Ala-D-gamma-Glu-L-Lys-D-Ala-D-Ala)-diphospho-undecaprenol + UDP-N-acetyl-alpha-D-glucosamine <=> Undecaprenyl-diphospho-N-acetylmuramoyl-(N-acetylglucosamine)-L-alanyl-gamma-D-glutamyl-L-lysyl-D-alanyl-D-alanine + UDP (R05662, EC 2.4.1.227). Catalysed by UDP-N-acetylglucosamine--N-acetylmuramyl-(pentapeptide) pyrophosphoryl-undecaprenol N-acetylglucosamine transferase: murG.
  Undecaprenyl-diphospho-N-acetylmuramoyl-(N-acetylglucosamine)-L-alanyl-D-isoglutaminyl-L-lysyl-D-alanyl-D-alanine <=> Undecaprenyl-diphospho-N-acetylmuramoyl-(N-acetylglucosamine)-L-alanyl-D-isoglutaminyl-L-lysyl-(glycyl)-D-alanyl-D-alanine. Glycyl-tRNA(Gly) + Undecaprenyl-diphospho-N-acetylmuramoyl-(N-acetylglucosamine)-L-alanyl-D-isoglutaminyl-L-lysyl-D-alanyl-D-alanine <=> tRNA(Gly) + Undecaprenyl-diphospho-N-acetylmuramoyl-(N-acetylglucosamine)-L-alanyl-D-isoglutaminyl-L-lysyl-(glycyl)-D-alanyl-D-alanine (R08776, EC 2.3.2.16). Catalysed by peptidoglycan pentaglycine glycine transferase (the first glycine): PTI97_05900.
  XTP <=> Xanthosine 5'-phosphate. XTP + H2O <=> Xanthosine 5'-phosphate + Diphosphate (R02720, EC 3.6.1.66). Catalysed by XTP/dITP diphosphohydrolase: PTI97_04235.
  Pantetheine <=> Pantetheine 4'-phosphate. ATP + Pantetheine <=> ADP + Pantetheine 4'-phosphate (R02971, EC 2.7.1.33). Catalysed by type III pantothenate kinase: PTI97_13840.
  3-Mercaptolactate <=> Mercaptopyruvate. 3-Mercaptolactate + NAD+ <=> Mercaptopyruvate + NADH + H+ (R03104, EC 1.1.1.27). Catalysed by L-lactate dehydrogenase: PTI97_08480, PTI97_09675.
  UDP-N-acetylmuramoyl-L-alanine <=> UDP-N-acetylmuramate. ATP + UDP-N-acetylmuramate + L-Alanine <=> ADP + Orthophosphate + UDP-N-acetylmuramoyl-L-alanine (R03193, EC 6.3.2.8). Catalysed by UDP-N-acetylmuramate--alanine ligase: murC (PTI97_09235).
  4-Trimethylammoniobutanal <=> 4-Trimethylammoniobutanoate. 4-Trimethylammoniobutanal + NAD+ + H2O <=> 4-Trimethylammoniobutanoate + NADH + H+ (R03283, EC 1.2.1.3). Catalysed by aldehyde dehydrogenase (NAD+): PTI97_02720.
  2',3'-Cyclic AMP <=> 3'-AMP. 2',3'-Cyclic AMP + H2O <=> 3'-AMP (R03537, EC 3.1.4.16). Catalysed by 2',3'-cyclic-nucleotide 2'-phosphodiesterase / 3'-nucleotidase: PTI97_09785; 2',3'-cyclic-nucleotide 2'-phosphodiesterase: PTI97_07845.
  3'-AMP <=> Adenosine. 3'-AMP + H2O <=> Adenosine + Orthophosphate (R01562, EC 3.1.3.6). Catalysed by 2',3'-cyclic-nucleotide 2'-phosphodiesterase / 3'-nucleotidase: PTI97_09785.
  2',3'-Cyclic UMP <=> 3'-UMP. 2',3'-Cyclic UMP + H2O <=> 3'-UMP (R03538, EC 3.1.4.16). Catalysed by 2',3'-cyclic-nucleotide 2'-phosphodiesterase / 3'-nucleotidase: PTI97_09785; 2',3'-cyclic-nucleotide 2'-phosphodiesterase: PTI97_07845.
  3'-UMP <=> Uridine. 3'-UMP + H2O <=> Uridine + Orthophosphate (R01877, EC 3.1.3.6). Catalysed by 2',3'-cyclic-nucleotide 2'-phosphodiesterase / 3'-nucleotidase: PTI97_09785.
  Carbamate <=> Carbamoyl phosphate. ATP + Carbamate <=> ADP + Carbamoyl phosphate (R01395, EC 2.7.2.2, 6.3.5.5). Catalysed by carbamate kinase: PTI97_10200, arcC; carbamoyl-phosphate synthase large subunit: carB; carbamoyl-phosphate synthase small subunit: PTI97_05345.
  D-Allose 6-phosphate <=> D-Allulose 6-phosphate (R09030, EC 5.3.1.6). Catalysed by ribose 5-phosphate isomerase B: rpiB.
  L-Selenocysteine <=> L-Alanine + Hydrogen selenide. L-Selenocysteine + Reduced acceptor <=> Hydrogen selenide + L-Alanine + Acceptor (R03599, EC 4.4.1.16). Catalysed by cysteine desulfurase / selenocysteine lyase: PTI97_09690.
  Phylloquinone <=> Phylloquinol. Phylloquinone + NADH + H+ <=> Phylloquinol + NAD+ (R03816, EC 1.6.5.2). Catalysed by NAD(P)H dehydrogenase (quinone): PTI97_11710.
  Glutaminyl-tRNA <=> L-Glutamyl-tRNA(Gln). Glutaminyl-tRNA + L-Glutamate + Orthophosphate + ADP <=> L-Glutamyl-tRNA(Gln) + L-Glutamine + ATP + H2O (R03905, EC 6.3.5.7). Catalysed by aspartyl-tRNA(Asn)/glutamyl-tRNA(Gln) amidotransferase subunit A: gatA (PTI97_10565); aspartyl-tRNA(Asn)/glutamyl-tRNA(Gln) amidotransferase subunit B: gatB (PTI97_10560); aspartyl-tRNA(Asn)/glutamyl-tRNA(Gln) amidotransferase subunit C: gatC (PTI97_10570).
  L-Glutamyl-tRNA(Gln) <=> L-Glutamate. ATP + L-Glutamate + tRNA(Gln) <=> AMP + Diphosphate + L-Glutamyl-tRNA(Gln) (R03651, EC 6.1.1.24). Catalysed by nondiscriminating glutamyl-tRNA synthetase: gltX.
  2',3'-Cyclic CMP <=> 3'-CMP. 2',3'-Cyclic CMP + H2O <=> 3'-CMP (R03929, EC 3.1.4.16). Catalysed by 2',3'-cyclic-nucleotide 2'-phosphodiesterase / 3'-nucleotidase: PTI97_09785; 2',3'-cyclic-nucleotide 2'-phosphodiesterase: PTI97_07845.
  3'-CMP <=> Cytidine. 3'-CMP + H2O <=> Cytidine + Orthophosphate (R02370, EC 3.1.3.6). Catalysed by 2',3'-cyclic-nucleotide 2'-phosphodiesterase / 3'-nucleotidase: PTI97_09785.
  5-Hydroxyindoleacetaldehyde <=> 5-Hydroxyindoleacetate. 5-Hydroxyindoleacetaldehyde + NAD+ + H2O <=> 5-Hydroxyindoleacetate + H+ + NADH (R04903, EC 1.2.1.3). Catalysed by aldehyde dehydrogenase (NAD+): PTI97_02720.
  L-Selenocystathionine <=> Selenohomocysteine. L-Selenocystathionine + H2O <=> Selenohomocysteine + Ammonia + Pyruvate (R04941, EC 4.4.1.13). Catalysed by cysteine-S-conjugate beta-lyase: PTI97_07170.
  L-Selenomethionine <=> Selenomethionyl-tRNA(Met). ATP + L-Selenomethionine + tRNA(Met) <=> AMP + Diphosphate + Selenomethionyl-tRNA(Met) (R04773, EC 6.1.1.10). Catalysed by methionyl-tRNA synthetase: metG (PTI97_13960).
  2',3'-Cyclic GMP <=> Guanosine 3'-phosphate. 2',3'-Cyclic GMP + H2O <=> Guanosine 3'-phosphate (R05135, EC 3.1.4.16). Catalysed by 2',3'-cyclic-nucleotide 2'-phosphodiesterase / 3'-nucleotidase: PTI97_09785; 2',3'-cyclic-nucleotide 2'-phosphodiesterase: PTI97_07845.
  Guanosine 3'-phosphate <=> Guanosine. Guanosine 3'-phosphate + H2O <=> Guanosine + Orthophosphate (R02148, EC 3.1.3.6). Catalysed by 2',3'-cyclic-nucleotide 2'-phosphodiesterase / 3'-nucleotidase: PTI97_09785.
  trans-3-Chloroacrylic acid <=> trans-3-Chloroallyl aldehyde. trans-3-Chloroallyl aldehyde + H2O <=> trans-3-Chloroacrylic acid + 2 H+ (R05237, EC 1.2.1.3). Catalysed by aldehyde dehydrogenase (NAD+): PTI97_02720.
  trans-3-Chloroallyl aldehyde <=> trans-3-Chloro-2-propene-1-ol. trans-3-Chloro-2-propene-1-ol + NAD+ <=> trans-3-Chloroallyl aldehyde + NADH + H+ (R05233, EC 1.1.1.1). Catalysed by alcohol dehydrogenase: PTI97_07805; acetaldehyde dehydrogenase / alcohol dehydrogenase: adhE; alcohol dehydrogenase, propanol-preferring: adhP.
  cis-3-Chloroacrylic acid <=> cis-3-Chloroallyl aldehyde. cis-3-Chloroallyl aldehyde + H2O <=> cis-3-Chloroacrylic acid + 2 H+ (R05238, EC 1.2.1.3). Catalysed by aldehyde dehydrogenase (NAD+): PTI97_02720.
  cis-3-Chloroallyl aldehyde <=> cis-3-Chloro-2-propene-1-ol. cis-3-Chloro-2-propene-1-ol + NAD+ <=> cis-3-Chloroallyl aldehyde + NADH + H+ (R05234, EC 1.1.1.1). Catalysed by alcohol dehydrogenase: PTI97_07805; acetaldehyde dehydrogenase / alcohol dehydrogenase: adhE; alcohol dehydrogenase, propanol-preferring: adhP.
  Chloroacetic acid <=> Chloroacetaldehyde. Chloroacetaldehyde + NAD+ + H2O <=> Chloroacetic acid + NADH + H+ (R05286, EC 1.2.1.3). Catalysed by aldehyde dehydrogenase (NAD+): PTI97_02720.
  Chloroacetic acid <=> Glycolate. Chloroacetic acid + H2O <=> Glycolate + Hydrochloric acid (R05287, EC 3.8.1.2). Catalysed by 2-haloacid dehalogenase: PTI97_11685, PTI97_13065.
  4-Chlorocatechol <=> 5-Chloro-2-hydroxymuconic semialdehyde. 4-Chlorocatechol + Oxygen <=> 5-Chloro-2-hydroxymuconic semialdehyde (R05406, EC 1.13.11.2). Catalysed by catechol 2,3-dioxygenase: PTI97_00740.
  (R)-Lipoate <=> Lipoyl-AMP. ATP + (R)-Lipoate <=> Diphosphate + Lipoyl-AMP (R07770, EC 6.3.1.20). Catalysed by lipoate---protein ligase: PTI97_03455.
  scyllo-Inositol <=> 2,4,6/3,5-Pentahydroxycyclohexanone. scyllo-Inositol + NADP+ <=> 2,4,6/3,5-Pentahydroxycyclohexanone + NADPH + H+ (R09954, EC 1.1.1.-). Catalysed by scyllo-inositol 2-dehydrogenase (NADP+): PTI97_06945.
  Linamarin <=> Acetone cyanohydrin. Linamarin + H2O <=> Acetone cyanohydrin + beta-D-Glucose (R10040, EC 3.2.1.21). Catalysed by beta-glucosidase: PTI97_00105; beta-glucosidase: PTI97_01850.
  Maltose 6'-phosphate <=> Maltose. Maltose 6'-phosphate + H2O <=> Maltose + Orthophosphate (R10486, EC 3.1.3.90). Catalysed by maltose 6'-phosphate phosphatase: PTI97_00875.
  Propane-1,2-diol <=> Hydroxyacetone. Propane-1,2-diol + NAD+ <=> Hydroxyacetone + NADH + H+ (R10717, EC 1.1.1.6). Catalysed by glycerol dehydrogenase: PTI97_00440.
  (S)-2-Aminobutanoate <=> 2-Oxobutanoate. (S)-2-Aminobutanoate + 2-Oxoglutarate <=> 2-Oxobutanoate + L-Glutamate (R10991, EC 2.6.1.42). Catalysed by branched-chain amino acid aminotransferase: PTI97_02320.
  (R)-Lipoate <=> Enzyme N6-(lipoyl)lysine. ATP + (R)-Lipoate + [Lipoyl-carrier protein]-L-lysine <=> Protein N6-(lipoyl)lysine + AMP + Diphosphate (R11143, EC 6.3.1.20). Catalysed by lipoate---protein ligase: PTI97_03455.
  Isomaltose <=> D-Glucose. Isomaltose + H2O <=> alpha-D-Glucose + D-Glucose (R01718, EC 3.2.1.10). Catalysed by oligo-1,6-glucosidase: PTI97_00685, PTI97_11780.
  Acyl-[acyl-carrier protein] <=> Acyl phosphate. Acyl-[acyl-carrier protein] + Orthophosphate <=> Acyl phosphate + Acyl-carrier protein (R12240, EC 2.3.1.274). Catalysed by phosphate acyltransferase: plsX (PTI97_05495).
  (R)-Lipoate <=> Lipoylprotein. ATP + (R)-Lipoate + Glycine cleavage system H <=> Lipoylprotein + AMP + Diphosphate (R12433, EC 6.3.1.20). Catalysed by lipoate---protein ligase: PTI97_03455.
  Dihydrolipoate <=> Dihydrolipoyl-AMP. ATP + Dihydrolipoate <=> Dihydrolipoyl-AMP + Diphosphate (R12434). Catalysed by lipoate---protein ligase: PTI97_03455.
  Daidzin <=> Daidzein. Daidzin + H2O <=> Daidzein + beta-D-Glucose (R13051, EC 3.2.1.21). Catalysed by beta-glucosidase: PTI97_00105; beta-glucosidase: PTI97_01850.
  Acyl-[acyl-carrier protein] + Malonyl-[acyl-carrier protein] <=> 3-Oxoacyl-[acyl-carrier protein] + CO2 + Acyl-carrier protein (R02768, EC 2.3.1.179). Catalysed by 3-oxoacyl-[acyl-carrier-protein] synthase II: fabF.

## Other genes on the map
  atpB (PTI97_12050): F0F1 ATP synthase subunit [K02108]
  atpF (PTI97_12040): F0F1 ATP synthase subunit [K02109]
  atpE (PTI97_12045): F0F1 ATP synthase subunit [K02110]
  atpA (PTI97_12030): F0F1 ATP synthase subunit alpha [K02111; EC 7.1.2.2, 7.2.2.1]
  atpD (PTI97_12020): F0F1 ATP synthase subunit beta [K02112; EC 7.1.2.2, 7.2.2.1]
  PTI97_12035: F0F1 ATP synthase subunit delta [K02113]
  PTI97_12015: F0F1 ATP synthase subunit epsilon [K02114]
  atpG (PTI97_12025): ATP synthase F1 subunit gamma [K02115]
  PTI97_02740: b(o/a)3-type cytochrome-c oxidase subunit 1 [K02274; EC 7.1.1.9]
  ctaD (PTI97_05125): cytochrome c oxidase subunit I [K02274; EC 7.1.1.9]
  PTI97_02735: cytochrome c oxidase subunit II [K02275; EC 7.1.1.9]
  coxB (PTI97_05120): cytochrome c oxidase subunit II [K02275; EC 7.1.1.9]
  PTI97_05130: cytochrome (ubi)quinol oxidase subunit III [K02276; EC 7.1.1.9]
  nagB (PTI97_02270): glucosamine-6-phosphate deaminase [K02564; EC 3.5.99.6]
  PTI97_09180: transglycosylase domain-containing protein [K03693]
  PTI97_09550: NAD(P)/FAD-dependent oxidoreductase [K03885; EC 1.6.5.9]
  PTI97_06100: ubiquinol-cytochrome c reductase iron-sulfur subunit [K03886; EC 7.1.1.8]
  PTI97_06105: cytochrome b6 [K03887; EC 7.1.1.8]
  PTI97_06110: c-type cytochrome [K03888; EC 7.1.1.8]
  PTI97_06215: transglycosylase domain-containing protein [K05366; EC 2.4.99.28, 3.4.16.4]
  PTI97_14165: D-alanyl-D-alanine carboxypeptidase [K07258; EC 3.4.16.4]
  PTI97_00425: M15 family metallopeptidase [K07260; EC 3.4.17.14]
  PTI97_07655: M15 family metallopeptidase [K07260; EC 3.4.17.14]
  PTI97_05240: penicillin-binding protein [K08724]
  crtI (PTI97_01780): phytoene desaturase family protein [K10210; EC 1.14.99.44]
  crtI (PTI97_03580): phytoene desaturase family protein [K10210; EC 1.14.99.44]
  PTI97_03280: transglycosylase domain-containing protein [K18770; EC 2.4.99.28, 3.4.16.4]
  PTI97_08535: penicillin-binding protein 2 [K21465]

## Modules complete in this genome
  Cysteine biosynthesis, serine => cysteine (M00021)
  Shikimate pathway, phosphoenolpyruvate + erythrose-4P => chorismate (M00022)
  Tryptophan biosynthesis, chorismate => tryptophan (M00023)
  Riboflavin biosynthesis, plants and bacteria, GTP => riboflavin/FMN/FAD (M00125)
  Histidine biosynthesis, PRPP => histidine (M00026)
  De novo purine biosynthesis, PRPP + glutamine => IMP (M00048)
  Adenine ribonucleotide biosynthesis, IMP => ADP,ATP (M00049)
  Guanine ribonucleotide biosynthesis, IMP => GDP,GTP (M00050)
  Pyrimidine ribonucleotide biosynthesis, UMP => UDP/UTP,CDP/CTP (M00052)
  Deoxyribonucleotide biosynthesis, ADP/GDP/CDP/UDP => dATP/dGTP/dCTP/dUTP (M00053)
  beta-Oxidation, acyl-CoA synthesis (M00086)
  Polyamine biosynthesis, arginine => agmatine => putrescine => spermidine (M00133)
  C1-unit interconversion, prokaryotes (M00140)
  Citrate cycle, first carbon oxidation, oxaloacetate => 2-oxoglutarate (M00010)
  Citrate cycle, second carbon oxidation, 2-oxoglutarate => oxaloacetate (M00011)
  Glyoxylate cycle (M00012)
  Glycolysis, core module involving three-carbon compounds (M00002)
  PRPP biosynthesis, ribose-5P => PRPP (M00005)
  NAD biosynthesis, aspartate => quinolinate => NAD (M00115)
  Pantothenate biosynthesis, valine/L-aspartate => pantothenate (M00119)
  Pentose phosphate pathway, non-oxidative phase, fructose-6P => ribose-5P (M00007)
  Citrate cycle (TCA cycle, Krebs cycle) (M00009)
  Coenzyme A biosynthesis, pantothenate => CoA (M00120)
  Cytochrome bc1 complex respiratory unit (M00151)
  Cytochrome c oxidase, prokaryotes (M00155)
  UDP-Glc biosynthesis, Glc => UDP-Glc (M00549)
  Glycine cleavage system (M00621)
  F-type ATPase, prokaryotes and chloroplasts (M00157)
  Phosphate acetyltransferase-acetate kinase pathway, acetyl-CoA => acetate (M00579)
  Fatty acid biosynthesis, initiation (M00082)
  Fatty acid biosynthesis, elongation (M00083)
  Pyruvate oxidation, pyruvate => acetyl-CoA (M00307)
  Cysteine biosynthesis, methionine => cysteine (M00609)
  Phosphatidylethanolamine (PE) biosynthesis, PA => PS => PE (M00093)
  Arginine biosynthesis, ornithine => arginine (M00844)
  Glycogen biosynthesis, glucose-1P => glycogen/starch (M00854)
  Lipoic acid biosynthesis, animals and bacteria, octanoyl-ACP => dihydrolipoyl-H => dihydrolipoyl-E2 (M00883)
  Proline degradation, proline => glutamate (M00970)
  Proline metabolism (M00972)
  Heme biosynthesis, bacteria, glutamyl-tRNA => coproporphyrin III => heme (M00926)
  UDP-GlcNAc biosynthesis, prokaryotes, Fru-6P => UDP-GlcNAc (M00909)
  Pyridoxal phosphate biosynthesis, R5P + glyceraldehyde-3P + glutamine => pyridoxal-P (M00916)
  Thiamine salvage pathway, HMP/HET => TMP (M00899)
  UDP-MurNAc biosynthesis, Fru-6P => UDP-MurNAc (M00995)
  PreQ1 biosynthesis, GTP => 7-Aminomethyl-7-deazaguanine (M00988)
  UDP-GlcA/GalA biosynthesis, UDP-Glc => UDP-GlcA => UDP-GalA (M00999)
  UDP-ManNAcA biosynthesis, UDP-GlcNAc => UDP-ManNAcA (M01014)
